One subsystem of SRR9220057.asm1 (Gibbons-Lab/2021_microbiome_course_data), a genome-scale metabolic model of an organism or community that the file does not name: 5 reactions and 4 genes.
The model file names no subsystems; reactions are grouped by the subsystem or pathway that their identifiers have in BiGG, VMH, KEGG or MetaCyc, so a group may be only a fragment of its pathway.

1. Homogentisateoxygen 1 2 oxidoreductase  decyclizing, EC 1.13.11.5
   Homogentisate + O2 → 4 Maleylacetoacetate + H+  (cytosol)

2. Maleylacetoacetate isomerase, EC 5.2.1.2
   4 Maleylacetoacetate → 4 Fumarylacetoacetate  (cytosol)
   Genes: k141_2630_3

3. Fumarylacetoacetase, EC 3.7.1.2
   4 Fumarylacetoacetate + H2O → Acetoacetate + Fumarate + H+  (cytosol)

4. 2-hydroxyhepta-2,4-diene-1,7-dioate isomerase
   2-Hydroxyhepta-2-4-dienedioate ⇌ 2-Oxohept-3-ene-1,7-dioate  (cytosol)
   Genes: k141_103_1 or k141_99_12

5. 2-oxo-hept-3-ene-1,7-dioate hydratase, EC 4.2.1.-
   2-Oxohept-3-ene-1,7-dioate + H2O → 2,4-Dihydroxyhept-2-enedioate  (cytosol)
   Genes: k141_987_9

Genes: k141_103_1, k141_99_12, k141_2630_3, k141_987_9

Subsystem: Tyrosine metabolism